# RNA polymerase - Lactococcus lactis subsp. lactis KF147
KEGG pathway llk03020
Organism: Lactococcus lactis subsp. lactis KF147 (Prokaryotes > Bacteria > Bacilli > Lactococcus)
Derived from the reference map by orthology, which does not show that the pathway is active here.
Class: Genetic Information Processing > Transcription

[Genes]
- rpoB (LLKF_1973): DNA-directed RNA polymerase, beta chain [K03043; EC 2.7.7.6]
- rpoC (LLKF_1972): DNA-directed RNA polymerase, beta prime chain [K03046; EC 2.7.7.6]
- rpoA (LLKF_2321): DNA-directed RNA polymerase, alpha chain [K03040; EC 2.7.7.6]
- rpoZ (LLKF_2091): DNA-directed RNA polymerase, omega chain [K03060; EC 2.7.7.6]
- rpoE (LLKF_0628): DNA-directed RNA polymerase, delta chain [K03048]
